One subsystem of 1496.3071.PATRIC.KEGGprot.bhi (csbl/cdifficile_diet_interactions), a genome-scale metabolic model of an organism or community that the file does not name: 15 reactions and 21 genes.
The model file names no subsystems; reactions are grouped by the subsystem or pathway that their identifiers have in BiGG, VMH, KEGG or MetaCyc, so a group may be only a fragment of its pathway.
Gene identifiers with a prefix, such as cdf:CD630_18320, appear to be sequence matches in KEGG and can belong to other species.

1. Dahpsyn-Rxn.N, EC 2.5.1.54, 4.1.2.15
   Phosphoenolpyruvate + D-Erythrose4-phosphate + H2O → DAHP + Phosphate  (cytosol)
   Genes: cdf:CD630_18320 or cdf:CD630_14530

2. 3-Dehydroquinate-Synthase-Rxn.D, EC 4.2.3.4
   DAHP → 5-Dehydroquinate + Phosphate  (cytosol)
   Genes: cdf:CD630_18330

3. 3-DEHYDROQUINATE-DEHYDRATASE-RXN, EC 4.2.1.10
   5-Dehydroquinate ⇌ H2O + 3-Dehydroshikimate  (cytosol)
   Genes: cdf:CD630_22170

4. Shikimate 5-Dehydrogenase, EC 1.1.1.25, 1.1.1.282
   Shikimate + NADP ⇌ 3-Dehydroshikimate + NADPH + H+  (cytosol)
   Genes: fpla:A4U99_01790 or cdf:CD630_18370 or cdf:CD630_27080 or ptp:RCA23_c30470

5. L-arogenate:2-oxoglutarate aminotransferase, EC 2.6.1.57, 2.6.1.78
   Pretyrosine + Oxaloacetate ⇌ Prephenate + L-Aspartate  (cytosol)
   Genes: cdf:CD630_23820 or mdv:C5Q96_00430

6. Prephenate Dehydratase, EC 4.2.1.51, 4.2.1.91
   H+ + Prephenate → H2O + CO2 + Phenylpyruvate  (cytosol)
   Genes: bbay:A4V04_08065 or cdf:CD630_18360 or alq:C7Y71_000395 or fva:FV113G1_16900

7. Prephenate Dehydrogenase, EC 1.3.1.12
   NAD + Prephenate → NADH + CO2 + p-hydroxyphenylpyruvate  (cytosol)
   Genes: cdf:CD630_18390

8. ATP:shikimate 3-phosphotransferase, EC 2.7.1.71
   ATP + Shikimate ⇌ 3-phosphoshikimate + ADP + H+  (cytosol)
   Genes: cdf:CD630_18380

9. 3-Phosphoshikimate 1-Carboxyvinyltransferase, EC 2.5.1.19
   Phosphoenolpyruvate + 3-phosphoshikimate → 5-O--1-Carboxyvinyl-3-phosphoshikimate + Phosphate  (cytosol)
   Genes: cdf:CD630_18340

10. Chorismate Synthase, EC 4.2.3.5
   5-O--1-Carboxyvinyl-3-phosphoshikimate → Phosphate + Chorismate  (cytosol)
   Genes: cdf:CD630_18350

11. Chorismate Mutase, EC 5.4.99.5
   Chorismate → Prephenate  (cytosol)
   Genes: cdf:CD630_18360

12. ANS, EC 4.1.3.27
   L-Glutamine + Chorismate → Pyruvate + L-Glutamate + H+ + Anthranilate  (cytosol)
   Genes: bba:Bd0234 or sen:SACE_5354

13. ANPRT, EC 2.4.2.18
   Anthranilate + PRPP → N-5-phosphoribosyl-anthranilate + PPi + H+  (cytosol)
   Genes: daa:AKL17_1428

14. Chorismate Pyruvate-Lyase (Amino-Accepting; Anthranilate-Forming), EC 4.1.3.27
   NH3 + Chorismate → H2O + Pyruvate + H+ + Anthranilate  (cytosol)
   Genes: bba:Bd0234 or sen:SACE_5354

15. L-Arogenate hydro-lyase (decarboxylating), EC 4.2.1.51, 4.2.1.91
   H+ + Pretyrosine → H2O + CO2 + L-Phenylalanine  (cytosol)
   Genes: bbay:A4V04_08065 or cdf:CD630_18360 or alq:C7Y71_000395 or fva:FV113G1_16900

Subsystem: Phenylalanine, tyrosine and tryptophan biosynthesis